Model Exported from COBRA Toolbox (emilpaulitz/PCM): Oxidative phosphate pentose cycle
Organism: an organism or community that the file does not name
22 reactions and 10 genes.

1. D-ribose-5-phosphate aldose-ketose-isomerase, EC 5.3.1.6
   D-Ribose 5-phosphate + 0.000129963 prot_G00831 => Ribulose 5-phosphate  (chloroplast)
   Genes: ATws_4_3G13970
   KEGG R01056; MetaNetX MNXR189850

2. D-ribose-5-phosphate aldose-ketose-isomerase (reversible), EC 5.3.1.6
   Ribulose 5-phosphate + 0.00196455 prot_G00831 => D-Ribose 5-phosphate  (chloroplast)
   Genes: ATws_4_3G13970
   KEGG R01056; MetaNetX MNXR189850

3. D-sedoheptulose-7-phosphate:thiamin diphosphate glycolaldehydetransferase (reversible), EC 2.2.1.1
   D-Ribose 5-phosphate + alpha,beta-Dihydroxyethyl-TPP + 0.173385 prot_G00596 => ThPP, Thiamine pyrophosphate + 2 H+, proton + Sedoheptulose 7-phosphate  (chloroplast)
   Genes: ATws_4_2G43830
   KEGG R06863; MetaNetX MNXR143595

4. D-xylulose-5-phosphate:thiamin diphosphate glycolaldehydetransferase;, EC 2.2.1.1
   ThPP, Thiamine pyrophosphate + 2 H+, proton + Xylulose 5-phosphate + 0.173385 prot_G00596 => Glyceraldehyde 3-phosphate + alpha,beta-Dihydroxyethyl-TPP  (chloroplast)
   Genes: ATws_4_2G43830
   KEGG R06861; MetaNetX MNXR110598

5. D-xylulose-5-phosphate:thiamin diphosphate glycolaldehydetransferase; (reversible), EC 2.2.1.1
   Glyceraldehyde 3-phosphate + alpha,beta-Dihydroxyethyl-TPP + 0.173385 prot_G00596 => ThPP, Thiamine pyrophosphate + 2 H+, proton + Xylulose 5-phosphate  (chloroplast)
   Genes: ATws_4_2G43830
   KEGG R06861; MetaNetX MNXR110598

6. D-xylulose-5-phosphate:thiamin diphosphate glycolaldehydetransferase;, EC 2.2.1.1
   ThPP, Thiamine pyrophosphate + 2 H+, proton + Xylulose 5-phosphate + 0.173354 prot_G00843 => Glyceraldehyde 3-phosphate + alpha,beta-Dihydroxyethyl-TPP  (chloroplast)
   Genes: ATws_4_3G55640
   KEGG R06861; MetaNetX MNXR110598

7. D-xylulose-5-phosphate:thiamin diphosphate glycolaldehydetransferase; (reversible), EC 2.2.1.1
   Glyceraldehyde 3-phosphate + alpha,beta-Dihydroxyethyl-TPP + 0.173354 prot_G00843 => ThPP, Thiamine pyrophosphate + 2 H+, proton + Xylulose 5-phosphate  (chloroplast)
   Genes: ATws_4_3G55640
   KEGG R06861; MetaNetX MNXR110598

8. D-sedoheptulose-7-phosphate:thiamin diphosphate glycolaldehydetransferase, EC 2.2.1.1
   ThPP, Thiamine pyrophosphate + 2 H+, proton + Sedoheptulose 7-phosphate + 0.173385 prot_G00596 => D-Ribose 5-phosphate + alpha,beta-Dihydroxyethyl-TPP  (chloroplast)
   Genes: ATws_4_2G43830
   KEGG R06863; MetaNetX MNXR143595

9. D-sedoheptulose-7-phosphate:thiamin diphosphate glycolaldehydetransferase (reversible), EC 2.2.1.1
   D-Ribose 5-phosphate + alpha,beta-Dihydroxyethyl-TPP + 0.173354 prot_G00843 => ThPP, Thiamine pyrophosphate + 2 H+, proton + Sedoheptulose 7-phosphate  (chloroplast)
   Genes: ATws_4_3G55640
   KEGG R06863; MetaNetX MNXR143595

10. D-sedoheptulose-7-phosphate:thiamin diphosphate glycolaldehydetransferase, EC 2.2.1.1
   ThPP, Thiamine pyrophosphate + 2 H+, proton + Sedoheptulose 7-phosphate + 0.173354 prot_G00843 => D-Ribose 5-phosphate + alpha,beta-Dihydroxyethyl-TPP  (chloroplast)
   Genes: ATws_4_3G55640
   KEGG R06863; MetaNetX MNXR143595

11. alpha-D-Glucose 6-phosphate ketol-isomerase (reversible), EC 5.3.1.9, 5.1.3.15
   2 H+, proton + beta-D-glucose 6-phosphate + 0.0348543 prot_G01177 => alpha-D-Glucose 6-phosphate  (chloroplast)
   Genes: ATws_4_4G31790
   Rhea 16249, 16250; KEGG R02739; MetaNetX MNXR153713

12. alpha-D-Glucose 6-phosphate ketol-isomerase, EC 5.3.1.9, 5.1.3.15
   alpha-D-Glucose 6-phosphate + 0.00797179 prot_G01177 => 2 H+, proton + beta-D-glucose 6-phosphate  (chloroplast)
   Genes: ATws_4_4G31790
   Rhea 16249, 16250; KEGG R02739; MetaNetX MNXR153713

13. sedoheptulose-7-phosphate:D-glyceraldehyde-3-phosphate glyceronetransferase, EC 2.2.1.2
   2 H+, proton + Glyceraldehyde 3-phosphate + Sedoheptulose 7-phosphate + 0.849979 prot_G01238 => D-Fructose 6-phosphate + Erythrose 4-phosphate  (chloroplast)
   Genes: ATws_4_5G21170
   Rhea 17053, 17054; KEGG R08575; MetaNetX MNXR112107

14. alpha-D-Glucose 6-phosphate ketol-isomerase (reversible), EC 5.3.1.9
   D-Fructose 6-phosphate + 0.0239154 prot_G01177 => alpha-D-Glucose 6-phosphate  (chloroplast)
   Genes: ATws_4_4G31790
   Rhea 11816, 11817; KEGG R02740; MetaNetX MNXR197739

15. alpha-D-Glucose 6-phosphate ketol-isomerase, EC 5.3.1.9
   alpha-D-Glucose 6-phosphate + 0.00466817 prot_G01177 => D-Fructose 6-phosphate  (chloroplast)
   Genes: ATws_4_4G31790
   Rhea 11816, 11817; KEGG R02740; MetaNetX MNXR197739

16. sedoheptulose-7-phosphate:D-glyceraldehyde-3-phosphate glyceronetransferase (reversible), EC 2.2.1.2
   D-Fructose 6-phosphate + Erythrose 4-phosphate + 0.495503 prot_G01238 => 2 H+, proton + Glyceraldehyde 3-phosphate + Sedoheptulose 7-phosphate  (chloroplast)
   Genes: ATws_4_5G21170
   Rhea 17053, 17054; KEGG R08575; MetaNetX MNXR112107

17. beta-D-glucose-6-phosphate:NADP+ 1-oxoreductase, EC 1.1.1.49
   Nicotinamide adenine dinucleotide phosphate + beta-D-glucose 6-phosphate + 0.0020451 prot_G00167 => Nicotinamide adenine dinucleotide phosphate - reduced + H+, proton + Glucono-delta-lactone-6-phosphate  (chloroplast)
   Genes: ATws_4_1G18330
   KEGG R02736; MetaNetX MNXR191105

18. beta-D-glucose-6-phosphate:NADP+ 1-oxoreductase, EC 1.1.1.49
   Nicotinamide adenine dinucleotide phosphate + beta-D-glucose 6-phosphate + 0.00196358 prot_G00091 => Nicotinamide adenine dinucleotide phosphate - reduced + H+, proton + Glucono-delta-lactone-6-phosphate  (chloroplast)
   Genes: ATws_4_1G32660
   KEGG R02736; MetaNetX MNXR191105

19. beta-D-glucose-6-phosphate:NADP+ 1-oxoreductase, EC 1.1.1.49
   Nicotinamide adenine dinucleotide phosphate + beta-D-glucose 6-phosphate + 0.00195767 prot_G01298 => Nicotinamide adenine dinucleotide phosphate - reduced + H+, proton + Glucono-delta-lactone-6-phosphate  (chloroplast)
   Genes: ATws_4_5G20880
   KEGG R02736; MetaNetX MNXR191105

20. beta-D-glucose-6-phosphate:NADP+ 1-oxoreductase, EC 1.1.1.49
   Nicotinamide adenine dinucleotide phosphate + beta-D-glucose 6-phosphate + 0.00191003 prot_G01474 => Nicotinamide adenine dinucleotide phosphate - reduced + H+, proton + Glucono-delta-lactone-6-phosphate  (chloroplast)
   Genes: ATws_4_5G35800
   KEGG R02736; MetaNetX MNXR191105

21. D-Ribulose-5-phosphate 3-epimerase (reversible), EC 5.1.3.1
   Xylulose 5-phosphate + 0.000975235 prot_G01481 => Ribulose 5-phosphate  (chloroplast)
   Genes: ATws_4_5G59850
   Rhea 13677, 13678; KEGG R01529; MetaNetX MNXR104083

22. D-Ribulose-5-phosphate 3-epimerase, EC 5.1.3.1
   Ribulose 5-phosphate + 0.000975235 prot_G01481 => Xylulose 5-phosphate  (chloroplast)
   Genes: ATws_4_5G59850
   Rhea 13677, 13678; KEGG R01529; MetaNetX MNXR104083